KBase model GCF_000008385.1: Pentose phosphate pathway
Organism: Wolbachia endosymbiont strain TRS of Brugia malayi
6 reactions and 4 genes.
The model file names no subsystems; reactions are grouped by the subsystem or pathway that their identifiers have in BiGG, VMH, KEGG or MetaCyc, so a group may be only a fragment of its pathway.

reaction | equation | compartment | EC | gene rule | PMID
sedoheptulose-7-phosphate:D-glyceraldehyde-3-phosphate glyceronetransferase | Glyceraldehyde3-phosphate + Sedoheptulose7-phosphate <-> D-fructose-6-phosphate + D-Erythrose4-phosphate | cytosol | 2.2.1.2 | WBM_RS04185 | -
Sedoheptulose-7-phosphate:D-glyceraldehyde-3-phosphate glycolaldehyde transferase | Glyceraldehyde3-phosphate + Sedoheptulose7-phosphate <-> ribose-5-phosphate + D-Xylulose5-phosphate | cytosol | 2.2.1.1 | WBM_RS04025 | -
ATP:D-ribose-5-phosphate diphosphotransferase | ATP + ribose-5-phosphate <-> AMP + H+ + PRPP | cytosol | 2.7.6.1 | WBM_RS00615 | -
D-Ribulose-5-phosphate 3-epimerase | D-Ribulose5-phosphate <-> D-Xylulose5-phosphate | cytosol | 5.1.3.1 | WBM_RS01390 | -
D-arabino-hex-3-ulose-6-phosphate formaldehyde-lyase (D-ribulose-5-phosphate-forming) | D-arabino-6-Phospho-hex-3-ulose -> Formaldehyde + D-Ribulose5-phosphate | cytosol | 4.1.2.43 | - | -
D-ribose-5-phosphate aldose-ketose-isomerase | D-Ribulose5-phosphate -> ribose-5-phosphate | cytosol | 5.3.1.6 | - | -

Genes: WBM_RS01390, WBM_RS04185, WBM_RS00615, WBM_RS04025